Reactions with no subsystem in Bacteroides sp 4 1 36
Subsystem of AGORA2 Bacteroides sp 4 1 36, a genome-scale metabolic model of Bacteroides sp 4 1 36, version 2.01. It holds 10 reactions and 2 genes.

reaction | equation | compartment | EC | gene rule | PMID
ATP synthase (four protons for one ATP), periplasmatic | ADP [cytosol] + 4 H+ [periplasm] + phosphate [cytosol] => ATP [cytosol] + H2O [cytosol] + 3 H+ [cytosol] | several | - | - | -
cytochrome oxidase bd (ubiquinol-8: 2 protons), periplasmatic | 2 H+ [cytosol] + 0.5 O2 [cytosol] + Ubiquinol-8 [cytosol] => H2O [cytosol] + 2 H+ [periplasm] + Ubiquinone-8 [cytosol] | several | - | - | -
hydrogen:ferredoxin oxidoreductase | Reduced ferredoxin => Oxidized ferredoxin + Hydrogen | cytosol | 1.12.7.2 | - | -
hydrogenase (ubiquinone-8: 2 protons), periplasmatic | Hydrogen [cytosol] + 2 H+ [cytosol] + Ubiquinone-8 [cytosol] => 2 H+ [periplasm] + Ubiquinol-8 [cytosol] | several | - | - | -
NADH dehydrogenase (ubiquinone-8 ) | H+ + NADH + Ubiquinone-8 => NAD+ + Ubiquinol-8 | cytosol | 1.6.5.3 | 457393.3.peg.2482 or 457393.3.peg.2887 | -
NADH dehydrogenase (ubiquinone-8 & 3.5 protons), periplasmatic | 4.5 H+ [cytosol] + NADH [cytosol] + Ubiquinone-8 [cytosol] => 3.5 H+ [periplasm] + NAD+ [cytosol] + Ubiquinol-8 [cytosol] | several | - | - | -
NADH dehydrogenase (demethylmenaquinone-8 & 0 protons) | 2-Demethylmenaquinone 8 + H+ + NADH => 2-Demethylmenaquinol 8 + NAD+ | cytosol | 1.6.5.3 | 457393.3.peg.2482 or 457393.3.peg.2887 | -
biomass525 | 0.0078094 acyl carrier protein + 0.092476 Peptidoglycan polymer (n subunits) + 0.50006 L-alanine + 0.0078094 S-Adenosyl-L-methionine + 0.28827 L-arginine + 0.23468 L-asparagine + 0.23468 L-aspartate + 40.1701 ATP + 0.0078094 calcium(2+) + 0.0078094 Chloride + 0.0078094 CoA + 0.0078094 Co2+ + 0.025039 core oligosaccharide lipid A + 0.12988 CTP + 0.0078094 Cu2+ + 0.08898 L-cysteine + 0.011747 dATP + 0.011747 dCTP + 0.011747 dGTP + DNA replication + 0.02504 dTDP-L-rhamnose + 0.011747 dTTP + 0.0078094 FAD + 0.0078094 Fe2+ + 0.0078094 Fe3+ + 0.25601 L-glutamine + 0.25601 L-glutamate + 0.5958 Glycine + 0.2091 GTP + 34.7965 H2O + 0.092623 L-histidine + 0.28255 L-isoleucine + 0.0078094 potassium + 0.02504 KDO(2)-lipid IV(A) with laurate + 0.43866 L-leucine + 0.33355 L-lysine + 0.14934 L-methionine + 0.0078094 magnesium + 0.0078094 Mn2+ + 0.0078094 NAD+ + 0.0078094 NADP+ + 0.18056 L-phenylalanine + 0.21543 L-proline + Protein biosynthesis + 0.0078094 Pyridoxal 5-phosphate + 0.0078094 Riboflavin + RNA transcription + 0.2097 L-serine + 0.0078094 sulfate + 0.24665 L-threonine + 0.055157 L-tryptophan + 0.13425 L-tyrosine + 0.092476 Undecaprenyl diphosphate + 0.14027 UTP + 0.4116 L-valine + 0.0078094 Zinc => 0.092476 Peptidoglycan polymer (n-1 subunits) + 40 ADP + 0.0078094 apoprotein + Produced biomass + 40 H+ + 39.9922 phosphate + 0.6024 Diphosphate | cytosol | - | - | -
cytochrome oxidase bd (menaquinol-8: 2 protons), periplasmatic | 2 H+ [cytosol] + Menaquinol 8 [cytosol] + 0.5 O2 [cytosol] => H2O [cytosol] + 2 H+ [periplasm] + Menaquinone 8 [cytosol] | several | - | - | -
NADH dehydrogenase (menaquinone-8 & 0 protons) | H+ + Menaquinone 8 + NADH => Menaquinol 8 + NAD+ | cytosol | 1.6.5.3 | 457393.3.peg.2482 or 457393.3.peg.2887 | -